Pathway: Pinene, camphor and geraniol degradation - Streptococcus iniae ISET0901
KEGG pathway siq00907
Organism: Streptococcus iniae ISET0901 (Prokaryotes > Bacteria > Bacilli > Streptococcus)
The steps and any description are KEGG's general ones. This genome's genes are matched to them by orthology.
Class: Metabolism > Metabolism of terpenoids and polyketides

## Reactions
* 7-Methyl-3-oxo-6-octenoyl-CoA => 5-Methylhex-4-enoyl-CoA. 7-Methyl-3-oxo-6-octenoyl-CoA + CoA <=> 5-Methylhex-4-enoyl-CoA + Acetyl-CoA (R08091, EC 2.3.1.16). Catalysed by acetyl-CoA acyltransferase: DQ08_03390.
* 5-Methyl-3-oxo-4-hexenoyl-CoA => 3-Methylcrotonyl-CoA. 5-Methyl-3-oxo-4-hexenoyl-CoA + CoA <=> 3-Methylcrotonyl-CoA + Acetyl-CoA (R08095, EC 2.3.1.16). Catalysed by acetyl-CoA acyltransferase: DQ08_03390.
